output_orthofinder_from_IAI1 (PaulineGHG/aucomana): guanosine nucleotides degradation I
Organism: an organism or community that the file does not name
3 reactions and 5 genes.

1. bifunctional UDP-sugar hydrolase and 5'-nucleotidase
   GMP + H2O -> guanosine + phosphate  (cytosol)
   Genes: (CP000802_1_0718) or (CP000802_1_0557)

2. ribonucleoside hydrolase 3
   xanthosine + H2O -> D-ribofuranose + xanthine  (cytosol)
   Genes: CP000802_1_0032

3. xanthine dehydrogenase
   xanthine + H2O + NAD+ <-> urate + NADH + H+  (cytosol)
   Genes: (CP000802_1_3021) or (CP000802_1_3022)